One subsystem of Path2Models BMID000000140356, a genome-scale metabolic model of Azospirillum lipoferum (strain 4B): 36 reactions and 143 genes.
The model assigns no subsystems; reactions are grouped by the KEGG pathway of their KEGG reaction, so a group may be only a fragment of its pathway. Arrows are two-way because the pipeline did not curate directions.

1. D-fructose-1,6-bisphosphate D-glyceraldehyde-3-phosphate-lyase (glycerone-phosphate-forming), EC 4.1.2.13
   D-fructofuranose 1,6-bisphosphate(4-) ⇌ D-glyceraldehyde 3-phosphate + glycerone phosphate  (intracellular)
   Genes: AZOLI_0810 or AZOLI_p10716 or MetaCyc_GJAA_3585_MONOMER or MetaCyc_GJAA_750_MONOMER

2. ATP:D-fructose-6-phosphate 1-phosphotransferase, EC 2.7.1.11
   H(+) + D-fructofuranose 1,6-bisphosphate(4-) + ADP ⇌ ATP + beta-D-fructofuranose 6-phosphate(2-)  (intracellular)
   Genes: AZOLI_1428 or AZOLI_1545 or AZOLI_p10720 or MetaCyc_GJAA_1334_MONOMER

3. D-Fructose-1,6-bisphosphate 1-phosphohydrolase, EC 3.1.3.11
   H2O + D-fructofuranose 1,6-bisphosphate(4-) ⇌ beta-D-fructofuranose 6-phosphate(2-) + phosphate  (intracellular)
   Genes: AZOLI_1545 or AZOLI_p10720 or AZOLI_1428 or MetaCyc_GJAA_1444_MONOMER

4. 3-Phosphoserine:2-oxoglutarate aminotransferase, EC 2.6.1.52
   2-oxoglutarate + O-phospho-L-serine ⇌ 3-phospho-hydroxypyruvate + L-glutamate  (intracellular)
   Genes: AZOLI_p30197 or MetaCyc_GJAA_4709_MONOMER

5. 3-Phospho-D-glycerate:NAD+ 2-oxidoreductase, EC 1.1.1.95
   H(+) + NADH(2-) + 3-phospho-hydroxypyruvate ⇌ 3-phospho-D-glycerate + NAD(+)  (intracellular)
   Genes: AZOLI_0924 or MetaCyc_GJAA_860_MONOMER

6. 2-Phospho-D-glycerate 2,3-phosphomutase, EC 5.4.2.1, 5.4.2.4
   3-phospho-D-glycerate ⇌ 2-phospho-D-glycerate  (intracellular)
   Genes: AZOLI_0051 or AZOLI_2417 or AZOLI_p10525 or AZOLI_p10567 or AZOLI_p40093 or MetaCyc_GJAA_6142_MONOMER or MetaCyc_GJAA_5169_MONOMER or MetaCyc_GJAA_4331_MONOMER or MetaCyc_GJAA_3416_MONOMER or MetaCyc_GJAA_3448_MONOMER or MetaCyc_GJAA_47_MONOMER or MetaCyc_GJAA_2239_MONOMER or MetaCyc_GJAA_2283_MONOMER or MetaCyc_GJAA_2313_MONOMER

7. 2-phospho-D-glycerate hydro-lyase (phosphoenolpyruvate-forming), EC 4.2.1.11
   H2O + phosphoenolpyruvate ⇌ 2-phospho-D-glycerate  (intracellular)
   Genes: AZOLI_p10268 or AZOLI_p20459 or MetaCyc_GJAA_4249_MONOMER or MetaCyc_GJAA_3190_MONOMER

8. (S)-malate:NAD+ oxidoreductase, EC 1.1.1.299, 1.1.1.37, 1.1.1.38
   H(+) + NADH(2-) + oxaloacetate ⇌ NAD(+) + (S)-malate  (intracellular)
   Genes: AZOLI_0207

9. D-Glycerate:NAD+ 2-oxidoreductase, EC 1.1.1.26, 1.1.1.29, 1.1.1.79, 1.1.1.81
   H(+) + NADH(2-) + 3-hydroxypyruvate ⇌ D-glycerate + NAD(+)  (intracellular)
   Genes: AZOLI_0092 or AZOLI_p10924 or AZOLI_p20255 or AZOLI_p40224 or MetaCyc_GJAA_4077_MONOMER

10. Formate:NAD+ oxidoreductase, EC 1.2.1.2
   formate + NAD(+) ⇌ NADH(2-) + CO(2)  (intracellular)
   Genes: AZOLI_0634 or AZOLI_0635 or AZOLI_0637 or AZOLI_p10068 or AZOLI_p10069 or AZOLI_p10070 or AZOLI_p10072 or AZOLI_p10713 or AZOLI_p30033 or AZOLI_p40297 or AZOLI_p40298 or AZOLI_p40299 or MetaCyc_GJAA_5359_MONOMER or MetaCyc_GJAA_5361_MONOMER or MetaCyc_GJAA_4543_MONOMER or MetaCyc_GJAA_4583_MONOMER or MetaCyc_GJAA_3019_MONOMER or MetaCyc_GJAA_3020_MONOMER or MetaCyc_GJAA_3021_MONOMER or MetaCyc_GJAA_3023_MONOMER or MetaCyc_GJAA_593_MONOMER or MetaCyc_GJAA_596_MONOMER

11. phosphate:oxaloacetate carboxy-lyase (adding phosphate;phosphoenolpyruvate-forming), EC 4.1.1.31
   H(+) + oxaloacetate + phosphate ⇌ CO(2) + H2O + phosphoenolpyruvate  (intracellular)
   Genes: AZOLI_p50101 or AZOLI_2969

12. Formylmethanofuran:(acceptor) oxidoreductase, EC 1.2.99.5
   4 H(+) + methanofuranate(4-) + CO(2) + AH2 ⇌ N-formylmethanofuran(5-) + H2O + an oxidized electron acceptor  (intracellular)
   Genes: AZOLI_p10690 or AZOLI_p10691 or AZOLI_p10893 or AZOLI_p10894 or AZOLI_p10896 or MetaCyc_GJAA_3560_MONOMER or MetaCyc_GJAA_3563_MONOMER or MetaCyc_GJAA_3734_MONOMER or MetaCyc_GJAA_3737_MONOMER

13. Formylmethanofuran:5,6,7,8-tetrahydromethanopterin 5-formyltransferase, EC 2.3.1.101
   H(+) + N-formylmethanofuran(5-) + 5,6,7,8-tetrahydromethanopterin(3-) ⇌ methanofuranate(4-) + N(5)-formyl-5,6,7,8-tetrahydromethanopterin(3-)  (intracellular)
   Genes: AZOLI_p10692 or AZOLI_p10895 or MetaCyc_GJAA_3562_MONOMER or MetaCyc_GJAA_3736_MONOMER

14. R08060, EC 1.2.99.5
   N-formylmethanofuran(5-) + H2O ⇌ methanofuranate(4-) + formate  (intracellular)
   Genes: AZOLI_p10690 or AZOLI_p10691 or AZOLI_p10893 or AZOLI_p10894 or AZOLI_p10896

15. S-Formylglutathione hydrolase, EC 3.1.2.12
   H2O + S-formylglutathionate(1-) ⇌ H(+) + formate + glutathione  (intracellular)
   Genes: AZOLI_p30143 or MetaCyc_GJAA_4655_MONOMER

16. formate:NADP+ oxidoreductase, EC 1.2.1.2, 1.2.1.43
   formate + NADP(+) ⇌ CO(2) + NADPH  (intracellular)
   Genes: AZOLI_0634 or AZOLI_0635 or AZOLI_0637 or AZOLI_p10068 or AZOLI_p10069 or AZOLI_p10070 or AZOLI_p10072 or AZOLI_p10713 or AZOLI_p30033 or AZOLI_p40297 or AZOLI_p40298 or AZOLI_p40299 or MetaCyc_GJAA_5359_MONOMER or MetaCyc_GJAA_5361_MONOMER or MetaCyc_GJAA_3019_MONOMER or MetaCyc_GJAA_3020_MONOMER or MetaCyc_GJAA_3021_MONOMER or MetaCyc_GJAA_3023_MONOMER or MetaCyc_GJAA_593_MONOMER or MetaCyc_GJAA_596_MONOMER

17. pyruvate:ferredoxin 2-oxidoreductase (CoA-acetylating), EC 1.2.7.-, 1.2.7.1
   H(+) + CO(2) + reduced ferredoxin + acetyl-CoA(4-) ⇌ CoA + oxidized ferredoxin + pyruvate  (intracellular)
   Genes: AZOLI_0734 or AZOLI_0735 or AZOLI_0736 or AZOLI_1329 or AZOLI_1330 or AZOLI_1331 or AZOLI_1333 or AZOLI_2619 or AZOLI_p10011 or AZOLI_p10579 or AZOLI_p30290 or AZOLI_p30577 or AZOLI_p30578 or AZOLI_p60039 or AZOLI_p60040 or AZOLI_p30297 or MetaCyc_GJAA_4797_MONOMER

18. ATP:pyruvate,water phosphotransferase, EC 2.7.9.2
   H2O + pyruvate + ATP ⇌ 2 H(+) + AMP + phosphoenolpyruvate + phosphate  (intracellular)
   Genes: AZOLI_p10291 or AZOLI_p10527 or AZOLI_p40106

19. S-(hydroxymethyl)glutathione synthase, EC 4.4.1.22
   formaldehyde + glutathione ⇌ S-(hydroxymethyl)glutathione(1-)  (intracellular)

20. S-(hydroxymethyl)glutathione dehydrogenase, EC 1.-.-.-, 1.1.1.284
   H(+) + NADH(2-) + S-formylglutathionate(1-) ⇌ S-(hydroxymethyl)glutathione(1-) + NAD(+)  (intracellular)
   Genes: AZOLI_p30144

21. Methane,NADH:oxygen oxidoreductase (hydroxylating), EC 1.14.13.25
   H(+) + NADH(2-) + dioxygen + methane ⇌ methanol + H2O + NAD(+)  (intracellular)
   Genes: AZOLI_p10730 or AZOLI_p10732

22. methanol:ferricytochrome-c oxidoreductase, EC 1.1.2.7
   2 H(+) + 2 ferrocytochrome c + formaldehyde ⇌ methanol + 2 ferricytochrome c  (intracellular)
   Genes: AZOLI_p10948 or AZOLI_p10949 or AZOLI_p10950 or AZOLI_p10951 or AZOLI_p10954 or AZOLI_p10955 or AZOLI_p10956 or AZOLI_p10957 or AZOLI_p10958 or AZOLI_p30178 or AZOLI_p30387

23. methanol:NAD+ oxidoreductase, EC 1.1.1.244
   H(+) + NADH(2-) + formaldehyde ⇌ methanol + NAD(+)  (intracellular)
   Genes: AZOLI_p10948 or AZOLI_p10951 or AZOLI_p30178 or AZOLI_p30387 or AZOLI_p10949 or AZOLI_p10950 or AZOLI_p10954 or AZOLI_p10955 or AZOLI_p10956 or AZOLI_p10957 or AZOLI_p10958

24. Methanol:oxygen oxidereductase, EC 1.1.3.13
   hydrogen peroxide + formaldehyde ⇌ methanol + dioxygen  (intracellular)
   Genes: AZOLI_p10948 or AZOLI_p10951 or AZOLI_p30178 or AZOLI_p30387 or AZOLI_p10949 or AZOLI_p10950 or AZOLI_p10954 or AZOLI_p10955 or AZOLI_p10956 or AZOLI_p10957 or AZOLI_p10958

25. 5,10-Methenyltetrahydromethanopterin 10-hydrolase (decyclizing), EC 3.5.4.27
   H2O + 5,10-(methanylylidene)tetrahydromethanopterin(2-) ⇌ H(+) + N(5)-formyl-5,6,7,8-tetrahydromethanopterin(3-)  (intracellular)
   Genes: AZOLI_p10687 or AZOLI_p10889 or MetaCyc_GJAA_3557_MONOMER or MetaCyc_GJAA_3730_MONOMER

26. O-phospho-L-serine phosphohydrolase, EC 3.1.3.2, 3.1.3.26, 3.1.3.3, 3.1.3.8
   H2O + O-phospho-L-serine ⇌ L-serine + phosphate  (intracellular)
   Genes: AZOLI_2240 or MetaCyc_GJAA_2070_MONOMER

27. 5,10-Methylenetetrahydrofolate:glycine hydroxymethyltransferase, EC 2.1.2.1
   (6R)-5,10-methylenetetrahydrofolate + H2O + glycine ⇌ L-serine + (6S)-5,6,7,8-tetrahydrofolate  (intracellular)
   Genes: AZOLI_0862 or AZOLI_p10855 or AZOLI_1252 or MetaCyc_GJAA_3699_MONOMER or MetaCyc_GJAA_800_MONOMER

28. 5,10-methylenetetrahydromethanopterin:glycine hydroxymethyltransferase, EC 2.1.2.-, 2.1.2.1
   H2O + glycine + 5,10-methylenetetrahydromethanopterin(3-) ⇌ L-serine + 5,6,7,8-tetrahydromethanopterin(3-)  (intracellular)
   Genes: AZOLI_0862 or AZOLI_p10855

29. R08058, EC 4.3.-.-
   H2O + 5,10-methylenetetrahydromethanopterin(3-) ⇌ formaldehyde + 5,6,7,8-tetrahydromethanopterin(3-)  (intracellular)
   Genes: AZOLI_p10696 or AZOLI_p10886 or MetaCyc_GJAA_3566_MONOMER or MetaCyc_GJAA_3709_MONOMER or MetaCyc_GJAA_3727_MONOMER

30. carbon monoxide dehydrogenase/acetyl-CoA synthase (CODH/ACS), EC 1.2.7.4, 1.2.99.2, 2.1.1.245, 2.3.1.-, 2.3.1.169
   H(+) + acetyl-CoA(4-) + 5,6,7,8-tetrahydromethanopterin(3-) ⇌ CoA + 5-methyl-5,6,7,8-tetrahydromethanopterin + carbon monoxide(1+)  (intracellular)
   Genes: AZOLI_p30107 or AZOLI_p30109

31. L-Serine:glyoxylate aminotransferase, EC 2.6.1.45
   L-serine + glyoxylate ⇌ glycine + 3-hydroxypyruvate  (intracellular)
   Genes: AZOLI_0862 or AZOLI_p10855

32. acetyl-CoA:phosphate acetyltransferase, EC 2.3.1.8
   CoA + acetyl phosphate(2-) ⇌ acetyl-CoA(4-) + phosphate  (intracellular)
   Genes: AZOLI_0598 or MetaCyc_GJAA_4250_MONOMER or MetaCyc_GJAA_558_MONOMER

33. Acetate:CoA ligase (AMP-forming), EC 6.2.1.1
   diphosphate(3-) + AMP + acetyl-CoA(4-) ⇌ CoA + acetate + ATP  (intracellular)
   Genes: AZOLI_2526 or AZOLI_p10640 or MetaCyc_GJAA_3512_MONOMER or MetaCyc_GJAA_2345_MONOMER

34. ATP:acetate phosphotransferase, EC 2.7.2.1, 2.7.2.15
   acetyl phosphate(2-) + ADP ⇌ acetate + ATP  (intracellular)
   Genes: AZOLI_0599 or AZOLI_p20461 or MetaCyc_GJAA_4251_MONOMER or MetaCyc_GJAA_559_MONOMER

35. R08059, EC 1.5.1.-
   NADPH + 5,10-(methanylylidene)tetrahydromethanopterin(2-) ⇌ NADP(+) + 5,10-methylenetetrahydromethanopterin(3-)  (intracellular)
   Genes: AZOLI_p10688 or AZOLI_p10891 or MetaCyc_GJAA_3558_MONOMER or MetaCyc_GJAA_3732_MONOMER

36. 5,10-Methylenetetrahydromethanopterin:coenzyme-F420 oxidoreductase, EC 1.12.98.2, 1.5.99.9
   H(+) + reduced coenzyme F420 + 5,10-(methanylylidene)tetrahydromethanopterin(2-) ⇌ 2 H(+) + coenzyme gamma-F420-2(4-) + 5,10-methylenetetrahydromethanopterin(3-)  (intracellular)
   Genes: AZOLI_p10688 or AZOLI_p10891

Subsystem: Methane metabolism